Model Exported from COBRA Toolbox (emilpaulitz/PCM): Water-water cycle (part 58 of 206)
Organism: an organism or community that the file does not name
4779 reactions and 70 genes.

1345. photosystem II (PSII_h_EXP_2149), EC 1.10.3.9
   2 H2O, water [chloroplast] + 4 H+, proton [chloroplast] + 4 Photon [chloroplast] + 2 Plastoquinone-9 [chloroplast] + 0.00847227 prot_G00024 [chloroplast] + 0.00585607 prot_G00137 [chloroplast] + 0.00852701 prot_G00232 [chloroplast] + 0.0043989 prot_G00284 [chloroplast] + 0.00411388 prot_G00503 [chloroplast] + 0.00354605 prot_G00579 [chloroplast] + 0.00334461 prot_G00816 [chloroplast] + 0.00747528 prot_G01199 [chloroplast] + 0.0106338 prot_G01365 [chloroplast] + 0.0033811 prot_G01568 [chloroplast] + 0.0118793 prot_G01589 [chloroplast] + 0.0170967 prot_G01601 [chloroplast] + 0.0266649 prot_G01698 [chloroplast] + 0.0144323 prot_P56761 [chloroplast] + 0.00342562 prot_P56779 [chloroplast] + 0.00150243 prot_P56781 [chloroplast] + 0.0025454 prot_P56782 [chloroplast] + 0.00239724 prot_P56790 [chloroplast] + 0.00163125 prot_P60129 [chloroplast] + 0.00139477 prot_P61839 [chloroplast] + 0.00161446 prot_P62095 [chloroplast] + 0.00152104 prot_P62100 [chloroplast] + 0.00138054 prot_P62109 [chloroplast] + 0.00172321 prot_P62113 [chloroplast] -> O2, oxygen [chloroplast] + 4 H+, proton [thylakoidLumen] + 2 Plastoquinol-9 [chloroplast]
   Genes: ATTanz_1_CG10300 and ATTanz_1_CG10540 and ATTanz_1_CG10940 and ATTanz_1_CG11030 and ATTanz_1_1G15490 and ATTanz_1_1G42390 and ATTanz_1_1G59910 and ATTanz_1_1G70640 and ATTanz_1_2G14190 and ATTanz_1_2G29960 and ATTanz_1_3G30260 and ATTanz_1_4G14150 and ATTanz_1_5G66040 and AtCg00070 and AtCg00080 and AtCg00220 and AtCg00270 and AtCg00300 and AtCg00550 and AtCg00560 and AtCg00570 and AtCg00580 and AtCg00690 and AtCg00700

1346. photosystem II (PSII_h_EXP_215), EC 1.10.3.9
   2 H2O, water [chloroplast] + 4 H+, proton [chloroplast] + 4 Photon [chloroplast] + 2 Plastoquinone-9 [chloroplast] + 0.00847227 prot_G00024 [chloroplast] + 0.00585607 prot_G00137 [chloroplast] + 0.00852701 prot_G00232 [chloroplast] + 0.0043989 prot_G00284 [chloroplast] + 0.00411388 prot_G00503 [chloroplast] + 0.00354605 prot_G00579 [chloroplast] + 0.00334461 prot_G00816 [chloroplast] + 0.00721216 prot_G01079 [chloroplast] + 0.0106338 prot_G01365 [chloroplast] + 0.0118793 prot_G01589 [chloroplast] + 0.0033811 prot_G01684 [chloroplast] + 0.0266649 prot_G01698 [chloroplast] + 0.0167511 prot_G01767 [chloroplast] + 0.0144323 prot_P56761 [chloroplast] + 0.00342562 prot_P56779 [chloroplast] + 0.00150243 prot_P56781 [chloroplast] + 0.0025454 prot_P56782 [chloroplast] + 0.00239724 prot_P56790 [chloroplast] + 0.00163125 prot_P60129 [chloroplast] + 0.00139477 prot_P61839 [chloroplast] + 0.00161446 prot_P62095 [chloroplast] + 0.00152104 prot_P62100 [chloroplast] + 0.00138054 prot_P62109 [chloroplast] + 0.00172321 prot_P62113 [chloroplast] -> O2, oxygen [chloroplast] + 4 H+, proton [thylakoidLumen] + 2 Plastoquinol-9 [chloroplast]
   Genes: ATTanz_1_CG10300 and ATTanz_1_CG10540 and ATTanz_1_CG11350 and ATTanz_1_CG11570 and ATTanz_1_1G15490 and ATTanz_1_1G42390 and ATTanz_1_1G59910 and ATTanz_1_1G70640 and ATTanz_1_2G14190 and ATTanz_1_2G29960 and ATTanz_1_3G30260 and ATTanz_1_4G28350 and ATTanz_1_5G66040 and AtCg00070 and AtCg00080 and AtCg00220 and AtCg00270 and AtCg00300 and AtCg00550 and AtCg00560 and AtCg00570 and AtCg00580 and AtCg00690 and AtCg00700

1347. photosystem II (PSII_h_EXP_2150), EC 1.10.3.9
   2 H2O, water [chloroplast] + 4 H+, proton [chloroplast] + 4 Photon [chloroplast] + 2 Plastoquinone-9 [chloroplast] + 0.00847227 prot_G00024 [chloroplast] + 0.00585607 prot_G00137 [chloroplast] + 0.00852701 prot_G00232 [chloroplast] + 0.0043989 prot_G00284 [chloroplast] + 0.00411388 prot_G00503 [chloroplast] + 0.00354605 prot_G00579 [chloroplast] + 0.00334461 prot_G00816 [chloroplast] + 0.00747528 prot_G01199 [chloroplast] + 0.0106338 prot_G01365 [chloroplast] + 0.0118793 prot_G01589 [chloroplast] + 0.0033811 prot_G01636 [chloroplast] + 0.0170967 prot_G01639 [chloroplast] + 0.0266649 prot_G01698 [chloroplast] + 0.0144323 prot_P56761 [chloroplast] + 0.00342562 prot_P56779 [chloroplast] + 0.00150243 prot_P56781 [chloroplast] + 0.0025454 prot_P56782 [chloroplast] + 0.00239724 prot_P56790 [chloroplast] + 0.00163125 prot_P60129 [chloroplast] + 0.00139477 prot_P61839 [chloroplast] + 0.00161446 prot_P62095 [chloroplast] + 0.00152104 prot_P62100 [chloroplast] + 0.00138054 prot_P62109 [chloroplast] + 0.00172321 prot_P62113 [chloroplast] -> O2, oxygen [chloroplast] + 4 H+, proton [thylakoidLumen] + 2 Plastoquinol-9 [chloroplast]
   Genes: ATTanz_1_CG10300 and ATTanz_1_CG10540 and ATTanz_1_CG10930 and ATTanz_1_CG11040 and ATTanz_1_1G15490 and ATTanz_1_1G42390 and ATTanz_1_1G59910 and ATTanz_1_1G70640 and ATTanz_1_2G14190 and ATTanz_1_2G29960 and ATTanz_1_3G30260 and ATTanz_1_4G14150 and ATTanz_1_5G66040 and AtCg00070 and AtCg00080 and AtCg00220 and AtCg00270 and AtCg00300 and AtCg00550 and AtCg00560 and AtCg00570 and AtCg00580 and AtCg00690 and AtCg00700

1348. photosystem II (PSII_h_EXP_2151), EC 1.10.3.9
   2 H2O, water [chloroplast] + 4 H+, proton [chloroplast] + 4 Photon [chloroplast] + 2 Plastoquinone-9 [chloroplast] + 0.00847227 prot_G00024 [chloroplast] + 0.00585607 prot_G00137 [chloroplast] + 0.00852701 prot_G00232 [chloroplast] + 0.0043989 prot_G00284 [chloroplast] + 0.00411388 prot_G00503 [chloroplast] + 0.00354605 prot_G00579 [chloroplast] + 0.00334461 prot_G00816 [chloroplast] + 0.00747528 prot_G01199 [chloroplast] + 0.0106338 prot_G01365 [chloroplast] + 0.0033811 prot_G01636 [chloroplast] + 0.0118793 prot_G01706 [chloroplast] + 0.0170967 prot_G01717 [chloroplast] + 0.014829 prot_G01779 [chloroplast] + 0.0144323 prot_P56761 [chloroplast] + 0.00342562 prot_P56779 [chloroplast] + 0.00150243 prot_P56781 [chloroplast] + 0.0025454 prot_P56782 [chloroplast] + 0.00239724 prot_P56790 [chloroplast] + 0.00163125 prot_P60129 [chloroplast] + 0.00139477 prot_P61839 [chloroplast] + 0.00161446 prot_P62095 [chloroplast] + 0.00152104 prot_P62100 [chloroplast] + 0.00138054 prot_P62109 [chloroplast] + 0.00172321 prot_P62113 [chloroplast] -> O2, oxygen [chloroplast] + 4 H+, proton [thylakoidLumen] + 2 Plastoquinol-9 [chloroplast]
   Genes: ATTanz_1_CG10190 and ATTanz_1_CG10430 and ATTanz_1_CG11040 and ATTanz_1_CG11150 and ATTanz_1_1G15490 and ATTanz_1_1G42390 and ATTanz_1_1G59910 and ATTanz_1_1G70640 and ATTanz_1_2G14190 and ATTanz_1_2G29960 and ATTanz_1_3G30260 and ATTanz_1_4G14150 and ATTanz_1_5G66040 and AtCg00070 and AtCg00080 and AtCg00220 and AtCg00270 and AtCg00300 and AtCg00550 and AtCg00560 and AtCg00570 and AtCg00580 and AtCg00690 and AtCg00700

1349. photosystem II (PSII_h_EXP_2152), EC 1.10.3.9
   2 H2O, water [chloroplast] + 4 H+, proton [chloroplast] + 4 Photon [chloroplast] + 2 Plastoquinone-9 [chloroplast] + 0.00847227 prot_G00024 [chloroplast] + 0.00585607 prot_G00137 [chloroplast] + 0.00852701 prot_G00232 [chloroplast] + 0.0043989 prot_G00284 [chloroplast] + 0.00411388 prot_G00503 [chloroplast] + 0.00354605 prot_G00579 [chloroplast] + 0.00334461 prot_G00816 [chloroplast] + 0.00747528 prot_G01199 [chloroplast] + 0.0106338 prot_G01365 [chloroplast] + 0.0170967 prot_G01601 [chloroplast] + 0.0118793 prot_G01706 [chloroplast] + 0.0033811 prot_G01740 [chloroplast] + 0.014829 prot_G01779 [chloroplast] + 0.0144323 prot_P56761 [chloroplast] + 0.00342562 prot_P56779 [chloroplast] + 0.00150243 prot_P56781 [chloroplast] + 0.0025454 prot_P56782 [chloroplast] + 0.00239724 prot_P56790 [chloroplast] + 0.00163125 prot_P60129 [chloroplast] + 0.00139477 prot_P61839 [chloroplast] + 0.00161446 prot_P62095 [chloroplast] + 0.00152104 prot_P62100 [chloroplast] + 0.00138054 prot_P62109 [chloroplast] + 0.00172321 prot_P62113 [chloroplast] -> O2, oxygen [chloroplast] + 4 H+, proton [thylakoidLumen] + 2 Plastoquinol-9 [chloroplast]
   Genes: ATTanz_1_CG10190 and ATTanz_1_CG10430 and ATTanz_1_CG11030 and ATTanz_1_CG11160 and ATTanz_1_1G15490 and ATTanz_1_1G42390 and ATTanz_1_1G59910 and ATTanz_1_1G70640 and ATTanz_1_2G14190 and ATTanz_1_2G29960 and ATTanz_1_3G30260 and ATTanz_1_4G14150 and ATTanz_1_5G66040 and AtCg00070 and AtCg00080 and AtCg00220 and AtCg00270 and AtCg00300 and AtCg00550 and AtCg00560 and AtCg00570 and AtCg00580 and AtCg00690 and AtCg00700

1350. photosystem II (PSII_h_EXP_2153), EC 1.10.3.9
   2 H2O, water [chloroplast] + 4 H+, proton [chloroplast] + 4 Photon [chloroplast] + 2 Plastoquinone-9 [chloroplast] + 0.00847227 prot_G00024 [chloroplast] + 0.00585607 prot_G00137 [chloroplast] + 0.00852701 prot_G00232 [chloroplast] + 0.0043989 prot_G00284 [chloroplast] + 0.00411388 prot_G00503 [chloroplast] + 0.00354605 prot_G00579 [chloroplast] + 0.00334461 prot_G00816 [chloroplast] + 0.00747528 prot_G01199 [chloroplast] + 0.0106338 prot_G01365 [chloroplast] + 0.0033811 prot_G01568 [chloroplast] + 0.0170967 prot_G01673 [chloroplast] + 0.0118793 prot_G01706 [chloroplast] + 0.014829 prot_G01779 [chloroplast] + 0.0144323 prot_P56761 [chloroplast] + 0.00342562 prot_P56779 [chloroplast] + 0.00150243 prot_P56781 [chloroplast] + 0.0025454 prot_P56782 [chloroplast] + 0.00239724 prot_P56790 [chloroplast] + 0.00163125 prot_P60129 [chloroplast] + 0.00139477 prot_P61839 [chloroplast] + 0.00161446 prot_P62095 [chloroplast] + 0.00152104 prot_P62100 [chloroplast] + 0.00138054 prot_P62109 [chloroplast] + 0.00172321 prot_P62113 [chloroplast] -> O2, oxygen [chloroplast] + 4 H+, proton [thylakoidLumen] + 2 Plastoquinol-9 [chloroplast]
   Genes: ATTanz_1_CG10190 and ATTanz_1_CG10430 and ATTanz_1_CG10940 and ATTanz_1_CG11250 and ATTanz_1_1G15490 and ATTanz_1_1G42390 and ATTanz_1_1G59910 and ATTanz_1_1G70640 and ATTanz_1_2G14190 and ATTanz_1_2G29960 and ATTanz_1_3G30260 and ATTanz_1_4G14150 and ATTanz_1_5G66040 and AtCg00070 and AtCg00080 and AtCg00220 and AtCg00270 and AtCg00300 and AtCg00550 and AtCg00560 and AtCg00570 and AtCg00580 and AtCg00690 and AtCg00700

1351. photosystem II (PSII_h_EXP_2154), EC 1.10.3.9
   2 H2O, water [chloroplast] + 4 H+, proton [chloroplast] + 4 Photon [chloroplast] + 2 Plastoquinone-9 [chloroplast] + 0.00847227 prot_G00024 [chloroplast] + 0.00585607 prot_G00137 [chloroplast] + 0.00852701 prot_G00232 [chloroplast] + 0.0043989 prot_G00284 [chloroplast] + 0.00411388 prot_G00503 [chloroplast] + 0.00354605 prot_G00579 [chloroplast] + 0.00334461 prot_G00816 [chloroplast] + 0.00747528 prot_G01199 [chloroplast] + 0.0106338 prot_G01365 [chloroplast] + 0.0170967 prot_G01639 [chloroplast] + 0.0033811 prot_G01664 [chloroplast] + 0.0118793 prot_G01706 [chloroplast] + 0.014829 prot_G01779 [chloroplast] + 0.0144323 prot_P56761 [chloroplast] + 0.00342562 prot_P56779 [chloroplast] + 0.00150243 prot_P56781 [chloroplast] + 0.0025454 prot_P56782 [chloroplast] + 0.00239724 prot_P56790 [chloroplast] + 0.00163125 prot_P60129 [chloroplast] + 0.00139477 prot_P61839 [chloroplast] + 0.00161446 prot_P62095 [chloroplast] + 0.00152104 prot_P62100 [chloroplast] + 0.00138054 prot_P62109 [chloroplast] + 0.00172321 prot_P62113 [chloroplast] -> O2, oxygen [chloroplast] + 4 H+, proton [thylakoidLumen] + 2 Plastoquinol-9 [chloroplast]
   Genes: ATTanz_1_CG10190 and ATTanz_1_CG10430 and ATTanz_1_CG10930 and ATTanz_1_CG11260 and ATTanz_1_1G15490 and ATTanz_1_1G42390 and ATTanz_1_1G59910 and ATTanz_1_1G70640 and ATTanz_1_2G14190 and ATTanz_1_2G29960 and ATTanz_1_3G30260 and ATTanz_1_4G14150 and ATTanz_1_5G66040 and AtCg00070 and AtCg00080 and AtCg00220 and AtCg00270 and AtCg00300 and AtCg00550 and AtCg00560 and AtCg00570 and AtCg00580 and AtCg00690 and AtCg00700

1352. photosystem II (PSII_h_EXP_2155), EC 1.10.3.9
   2 H2O, water [chloroplast] + 4 H+, proton [chloroplast] + 4 Photon [chloroplast] + 2 Plastoquinone-9 [chloroplast] + 0.00847227 prot_G00024 [chloroplast] + 0.00585607 prot_G00137 [chloroplast] + 0.00852701 prot_G00232 [chloroplast] + 0.0043989 prot_G00284 [chloroplast] + 0.00411388 prot_G00503 [chloroplast] + 0.00354605 prot_G00579 [chloroplast] + 0.00334461 prot_G00816 [chloroplast] + 0.00747528 prot_G01199 [chloroplast] + 0.0106338 prot_G01365 [chloroplast] + 0.0162694 prot_G01576 [chloroplast] + 0.0118793 prot_G01706 [chloroplast] + 0.0033811 prot_G01722 [chloroplast] + 0.014829 prot_G01779 [chloroplast] + 0.0144323 prot_P56761 [chloroplast] + 0.00342562 prot_P56779 [chloroplast] + 0.00150243 prot_P56781 [chloroplast] + 0.0025454 prot_P56782 [chloroplast] + 0.00239724 prot_P56790 [chloroplast] + 0.00163125 prot_P60129 [chloroplast] + 0.00139477 prot_P61839 [chloroplast] + 0.00161446 prot_P62095 [chloroplast] + 0.00152104 prot_P62100 [chloroplast] + 0.00138054 prot_P62109 [chloroplast] + 0.00172321 prot_P62113 [chloroplast] -> O2, oxygen [chloroplast] + 4 H+, proton [thylakoidLumen] + 2 Plastoquinol-9 [chloroplast]
   Genes: ATTanz_1_CG10190 and ATTanz_1_CG10430 and ATTanz_1_CG10730 and ATTanz_1_CG11460 and ATTanz_1_1G15490 and ATTanz_1_1G42390 and ATTanz_1_1G59910 and ATTanz_1_1G70640 and ATTanz_1_2G14190 and ATTanz_1_2G29960 and ATTanz_1_3G30260 and ATTanz_1_4G14150 and ATTanz_1_5G66040 and AtCg00070 and AtCg00080 and AtCg00220 and AtCg00270 and AtCg00300 and AtCg00550 and AtCg00560 and AtCg00570 and AtCg00580 and AtCg00690 and AtCg00700

1353. photosystem II (PSII_h_EXP_2156), EC 1.10.3.9
   2 H2O, water [chloroplast] + 4 H+, proton [chloroplast] + 4 Photon [chloroplast] + 2 Plastoquinone-9 [chloroplast] + 0.00847227 prot_G00024 [chloroplast] + 0.00585607 prot_G00137 [chloroplast] + 0.00852701 prot_G00232 [chloroplast] + 0.0043989 prot_G00284 [chloroplast] + 0.00411388 prot_G00503 [chloroplast] + 0.00354605 prot_G00579 [chloroplast] + 0.00334461 prot_G00816 [chloroplast] + 0.00747528 prot_G01199 [chloroplast] + 0.0106338 prot_G01365 [chloroplast] + 0.0118793 prot_G01589 [chloroplast] + 0.0170967 prot_G01601 [chloroplast] + 0.0033811 prot_G01636 [chloroplast] + 0.014829 prot_G01779 [chloroplast] + 0.0144323 prot_P56761 [chloroplast] + 0.00342562 prot_P56779 [chloroplast] + 0.00150243 prot_P56781 [chloroplast] + 0.0025454 prot_P56782 [chloroplast] + 0.00239724 prot_P56790 [chloroplast] + 0.00163125 prot_P60129 [chloroplast] + 0.00139477 prot_P61839 [chloroplast] + 0.00161446 prot_P62095 [chloroplast] + 0.00152104 prot_P62100 [chloroplast] + 0.00138054 prot_P62109 [chloroplast] + 0.00172321 prot_P62113 [chloroplast] -> O2, oxygen [chloroplast] + 4 H+, proton [thylakoidLumen] + 2 Plastoquinol-9 [chloroplast]
   Genes: ATTanz_1_CG10300 and ATTanz_1_CG10430 and ATTanz_1_CG11030 and ATTanz_1_CG11040 and ATTanz_1_1G15490 and ATTanz_1_1G42390 and ATTanz_1_1G59910 and ATTanz_1_1G70640 and ATTanz_1_2G14190 and ATTanz_1_2G29960 and ATTanz_1_3G30260 and ATTanz_1_4G14150 and ATTanz_1_5G66040 and AtCg00070 and AtCg00080 and AtCg00220 and AtCg00270 and AtCg00300 and AtCg00550 and AtCg00560 and AtCg00570 and AtCg00580 and AtCg00690 and AtCg00700

1354. photosystem II (PSII_h_EXP_2157), EC 1.10.3.9
   2 H2O, water [chloroplast] + 4 H+, proton [chloroplast] + 4 Photon [chloroplast] + 2 Plastoquinone-9 [chloroplast] + 0.00847227 prot_G00024 [chloroplast] + 0.00585607 prot_G00137 [chloroplast] + 0.00852701 prot_G00232 [chloroplast] + 0.0043989 prot_G00284 [chloroplast] + 0.00411388 prot_G00503 [chloroplast] + 0.00354605 prot_G00579 [chloroplast] + 0.00334461 prot_G00816 [chloroplast] + 0.00747528 prot_G01199 [chloroplast] + 0.0106338 prot_G01365 [chloroplast] + 0.0170967 prot_G01601 [chloroplast] + 0.0033811 prot_G01636 [chloroplast] + 0.0266649 prot_G01698 [chloroplast] + 0.0118793 prot_G01706 [chloroplast] + 0.0144323 prot_P56761 [chloroplast] + 0.00342562 prot_P56779 [chloroplast] + 0.00150243 prot_P56781 [chloroplast] + 0.0025454 prot_P56782 [chloroplast] + 0.00239724 prot_P56790 [chloroplast] + 0.00163125 prot_P60129 [chloroplast] + 0.00139477 prot_P61839 [chloroplast] + 0.00161446 prot_P62095 [chloroplast] + 0.00152104 prot_P62100 [chloroplast] + 0.00138054 prot_P62109 [chloroplast] + 0.00172321 prot_P62113 [chloroplast] -> O2, oxygen [chloroplast] + 4 H+, proton [thylakoidLumen] + 2 Plastoquinol-9 [chloroplast]
   Genes: ATTanz_1_CG10190 and ATTanz_1_CG10540 and ATTanz_1_CG11030 and ATTanz_1_CG11040 and ATTanz_1_1G15490 and ATTanz_1_1G42390 and ATTanz_1_1G59910 and ATTanz_1_1G70640 and ATTanz_1_2G14190 and ATTanz_1_2G29960 and ATTanz_1_3G30260 and ATTanz_1_4G14150 and ATTanz_1_5G66040 and AtCg00070 and AtCg00080 and AtCg00220 and AtCg00270 and AtCg00300 and AtCg00550 and AtCg00560 and AtCg00570 and AtCg00580 and AtCg00690 and AtCg00700

1355. photosystem II (PSII_h_EXP_2158), EC 1.10.3.9
   2 H2O, water [chloroplast] + 4 H+, proton [chloroplast] + 4 Photon [chloroplast] + 2 Plastoquinone-9 [chloroplast] + 0.00847227 prot_G00024 [chloroplast] + 0.00585607 prot_G00137 [chloroplast] + 0.00852701 prot_G00232 [chloroplast] + 0.0043989 prot_G00284 [chloroplast] + 0.00411388 prot_G00503 [chloroplast] + 0.00354605 prot_G00579 [chloroplast] + 0.00334461 prot_G00816 [chloroplast] + 0.00747528 prot_G01199 [chloroplast] + 0.0106338 prot_G01365 [chloroplast] + 0.0118793 prot_G01575 [chloroplast] + 0.0266649 prot_G01619 [chloroplast] + 0.0033811 prot_G01636 [chloroplast] + 0.0170967 prot_G01717 [chloroplast] + 0.0144323 prot_P56761 [chloroplast] + 0.00342562 prot_P56779 [chloroplast] + 0.00150243 prot_P56781 [chloroplast] + 0.0025454 prot_P56782 [chloroplast] + 0.00239724 prot_P56790 [chloroplast] + 0.00163125 prot_P60129 [chloroplast] + 0.00139477 prot_P61839 [chloroplast] + 0.00161446 prot_P62095 [chloroplast] + 0.00152104 prot_P62100 [chloroplast] + 0.00138054 prot_P62109 [chloroplast] + 0.00172321 prot_P62113 [chloroplast] -> O2, oxygen [chloroplast] + 4 H+, proton [thylakoidLumen] + 2 Plastoquinol-9 [chloroplast]
   Genes: ATTanz_1_CG10110 and ATTanz_1_CG10500 and ATTanz_1_CG11040 and ATTanz_1_CG11150 and ATTanz_1_1G15490 and ATTanz_1_1G42390 and ATTanz_1_1G59910 and ATTanz_1_1G70640 and ATTanz_1_2G14190 and ATTanz_1_2G29960 and ATTanz_1_3G30260 and ATTanz_1_4G14150 and ATTanz_1_5G66040 and AtCg00070 and AtCg00080 and AtCg00220 and AtCg00270 and AtCg00300 and AtCg00550 and AtCg00560 and AtCg00570 and AtCg00580 and AtCg00690 and AtCg00700

1356. photosystem II (PSII_h_EXP_2159), EC 1.10.3.9
   2 H2O, water [chloroplast] + 4 H+, proton [chloroplast] + 4 Photon [chloroplast] + 2 Plastoquinone-9 [chloroplast] + 0.00847227 prot_G00024 [chloroplast] + 0.00585607 prot_G00137 [chloroplast] + 0.00852701 prot_G00232 [chloroplast] + 0.0043989 prot_G00284 [chloroplast] + 0.00411388 prot_G00503 [chloroplast] + 0.00354605 prot_G00579 [chloroplast] + 0.00334461 prot_G00816 [chloroplast] + 0.00747528 prot_G01199 [chloroplast] + 0.0106338 prot_G01365 [chloroplast] + 0.0118793 prot_G01575 [chloroplast] + 0.0170967 prot_G01601 [chloroplast] + 0.0266649 prot_G01619 [chloroplast] + 0.0033811 prot_G01740 [chloroplast] + 0.0144323 prot_P56761 [chloroplast] + 0.00342562 prot_P56779 [chloroplast] + 0.00150243 prot_P56781 [chloroplast] + 0.0025454 prot_P56782 [chloroplast] + 0.00239724 prot_P56790 [chloroplast] + 0.00163125 prot_P60129 [chloroplast] + 0.00139477 prot_P61839 [chloroplast] + 0.00161446 prot_P62095 [chloroplast] + 0.00152104 prot_P62100 [chloroplast] + 0.00138054 prot_P62109 [chloroplast] + 0.00172321 prot_P62113 [chloroplast] -> O2, oxygen [chloroplast] + 4 H+, proton [thylakoidLumen] + 2 Plastoquinol-9 [chloroplast]
   Genes: ATTanz_1_CG10110 and ATTanz_1_CG10500 and ATTanz_1_CG11030 and ATTanz_1_CG11160 and ATTanz_1_1G15490 and ATTanz_1_1G42390 and ATTanz_1_1G59910 and ATTanz_1_1G70640 and ATTanz_1_2G14190 and ATTanz_1_2G29960 and ATTanz_1_3G30260 and ATTanz_1_4G14150 and ATTanz_1_5G66040 and AtCg00070 and AtCg00080 and AtCg00220 and AtCg00270 and AtCg00300 and AtCg00550 and AtCg00560 and AtCg00570 and AtCg00580 and AtCg00690 and AtCg00700

1357. photosystem II (PSII_h_EXP_216), EC 1.10.3.9
   2 H2O, water [chloroplast] + 4 H+, proton [chloroplast] + 4 Photon [chloroplast] + 2 Plastoquinone-9 [chloroplast] + 0.00847227 prot_G00024 [chloroplast] + 0.00585607 prot_G00137 [chloroplast] + 0.00852701 prot_G00232 [chloroplast] + 0.0043989 prot_G00284 [chloroplast] + 0.00411388 prot_G00503 [chloroplast] + 0.00354605 prot_G00579 [chloroplast] + 0.00334461 prot_G00816 [chloroplast] + 0.00721216 prot_G01079 [chloroplast] + 0.0106338 prot_G01365 [chloroplast] + 0.0118793 prot_G01589 [chloroplast] + 0.0266649 prot_G01698 [chloroplast] + 0.0033811 prot_G01722 [chloroplast] + 0.0170967 prot_G01731 [chloroplast] + 0.0144323 prot_P56761 [chloroplast] + 0.00342562 prot_P56779 [chloroplast] + 0.00150243 prot_P56781 [chloroplast] + 0.0025454 prot_P56782 [chloroplast] + 0.00239724 prot_P56790 [chloroplast] + 0.00163125 prot_P60129 [chloroplast] + 0.00139477 prot_P61839 [chloroplast] + 0.00161446 prot_P62095 [chloroplast] + 0.00152104 prot_P62100 [chloroplast] + 0.00138054 prot_P62109 [chloroplast] + 0.00172321 prot_P62113 [chloroplast] -> O2, oxygen [chloroplast] + 4 H+, proton [thylakoidLumen] + 2 Plastoquinol-9 [chloroplast]
   Genes: ATTanz_1_CG10300 and ATTanz_1_CG10540 and ATTanz_1_CG11450 and ATTanz_1_CG11460 and ATTanz_1_1G15490 and ATTanz_1_1G42390 and ATTanz_1_1G59910 and ATTanz_1_1G70640 and ATTanz_1_2G14190 and ATTanz_1_2G29960 and ATTanz_1_3G30260 and ATTanz_1_4G28350 and ATTanz_1_5G66040 and AtCg00070 and AtCg00080 and AtCg00220 and AtCg00270 and AtCg00300 and AtCg00550 and AtCg00560 and AtCg00570 and AtCg00580 and AtCg00690 and AtCg00700

1358. photosystem II (PSII_h_EXP_2160), EC 1.10.3.9
   2 H2O, water [chloroplast] + 4 H+, proton [chloroplast] + 4 Photon [chloroplast] + 2 Plastoquinone-9 [chloroplast] + 0.00847227 prot_G00024 [chloroplast] + 0.00585607 prot_G00137 [chloroplast] + 0.00852701 prot_G00232 [chloroplast] + 0.0043989 prot_G00284 [chloroplast] + 0.00411388 prot_G00503 [chloroplast] + 0.00354605 prot_G00579 [chloroplast] + 0.00334461 prot_G00816 [chloroplast] + 0.00747528 prot_G01199 [chloroplast] + 0.0106338 prot_G01365 [chloroplast] + 0.0033811 prot_G01568 [chloroplast] + 0.0118793 prot_G01575 [chloroplast] + 0.0266649 prot_G01619 [chloroplast] + 0.0170967 prot_G01673 [chloroplast] + 0.0144323 prot_P56761 [chloroplast] + 0.00342562 prot_P56779 [chloroplast] + 0.00150243 prot_P56781 [chloroplast] + 0.0025454 prot_P56782 [chloroplast] + 0.00239724 prot_P56790 [chloroplast] + 0.00163125 prot_P60129 [chloroplast] + 0.00139477 prot_P61839 [chloroplast] + 0.00161446 prot_P62095 [chloroplast] + 0.00152104 prot_P62100 [chloroplast] + 0.00138054 prot_P62109 [chloroplast] + 0.00172321 prot_P62113 [chloroplast] -> O2, oxygen [chloroplast] + 4 H+, proton [thylakoidLumen] + 2 Plastoquinol-9 [chloroplast]
   Genes: ATTanz_1_CG10110 and ATTanz_1_CG10500 and ATTanz_1_CG10940 and ATTanz_1_CG11250 and ATTanz_1_1G15490 and ATTanz_1_1G42390 and ATTanz_1_1G59910 and ATTanz_1_1G70640 and ATTanz_1_2G14190 and ATTanz_1_2G29960 and ATTanz_1_3G30260 and ATTanz_1_4G14150 and ATTanz_1_5G66040 and AtCg00070 and AtCg00080 and AtCg00220 and AtCg00270 and AtCg00300 and AtCg00550 and AtCg00560 and AtCg00570 and AtCg00580 and AtCg00690 and AtCg00700

1359. photosystem II (PSII_h_EXP_2161), EC 1.10.3.9
   2 H2O, water [chloroplast] + 4 H+, proton [chloroplast] + 4 Photon [chloroplast] + 2 Plastoquinone-9 [chloroplast] + 0.00847227 prot_G00024 [chloroplast] + 0.00585607 prot_G00137 [chloroplast] + 0.00852701 prot_G00232 [chloroplast] + 0.0043989 prot_G00284 [chloroplast] + 0.00411388 prot_G00503 [chloroplast] + 0.00354605 prot_G00579 [chloroplast] + 0.00334461 prot_G00816 [chloroplast] + 0.00747528 prot_G01199 [chloroplast] + 0.0106338 prot_G01365 [chloroplast] + 0.0118793 prot_G01575 [chloroplast] + 0.0266649 prot_G01619 [chloroplast] + 0.0170967 prot_G01639 [chloroplast] + 0.0033811 prot_G01664 [chloroplast] + 0.0144323 prot_P56761 [chloroplast] + 0.00342562 prot_P56779 [chloroplast] + 0.00150243 prot_P56781 [chloroplast] + 0.0025454 prot_P56782 [chloroplast] + 0.00239724 prot_P56790 [chloroplast] + 0.00163125 prot_P60129 [chloroplast] + 0.00139477 prot_P61839 [chloroplast] + 0.00161446 prot_P62095 [chloroplast] + 0.00152104 prot_P62100 [chloroplast] + 0.00138054 prot_P62109 [chloroplast] + 0.00172321 prot_P62113 [chloroplast] -> O2, oxygen [chloroplast] + 4 H+, proton [thylakoidLumen] + 2 Plastoquinol-9 [chloroplast]
   Genes: ATTanz_1_CG10110 and ATTanz_1_CG10500 and ATTanz_1_CG10930 and ATTanz_1_CG11260 and ATTanz_1_1G15490 and ATTanz_1_1G42390 and ATTanz_1_1G59910 and ATTanz_1_1G70640 and ATTanz_1_2G14190 and ATTanz_1_2G29960 and ATTanz_1_3G30260 and ATTanz_1_4G14150 and ATTanz_1_5G66040 and AtCg00070 and AtCg00080 and AtCg00220 and AtCg00270 and AtCg00300 and AtCg00550 and AtCg00560 and AtCg00570 and AtCg00580 and AtCg00690 and AtCg00700

1360. photosystem II (PSII_h_EXP_2162), EC 1.10.3.9
   2 H2O, water [chloroplast] + 4 H+, proton [chloroplast] + 4 Photon [chloroplast] + 2 Plastoquinone-9 [chloroplast] + 0.00847227 prot_G00024 [chloroplast] + 0.00585607 prot_G00137 [chloroplast] + 0.00852701 prot_G00232 [chloroplast] + 0.0043989 prot_G00284 [chloroplast] + 0.00411388 prot_G00503 [chloroplast] + 0.00354605 prot_G00579 [chloroplast] + 0.00334461 prot_G00816 [chloroplast] + 0.00747528 prot_G01199 [chloroplast] + 0.0106338 prot_G01365 [chloroplast] + 0.0118793 prot_G01575 [chloroplast] + 0.0162694 prot_G01576 [chloroplast] + 0.0266649 prot_G01619 [chloroplast] + 0.0033811 prot_G01722 [chloroplast] + 0.0144323 prot_P56761 [chloroplast] + 0.00342562 prot_P56779 [chloroplast] + 0.00150243 prot_P56781 [chloroplast] + 0.0025454 prot_P56782 [chloroplast] + 0.00239724 prot_P56790 [chloroplast] + 0.00163125 prot_P60129 [chloroplast] + 0.00139477 prot_P61839 [chloroplast] + 0.00161446 prot_P62095 [chloroplast] + 0.00152104 prot_P62100 [chloroplast] + 0.00138054 prot_P62109 [chloroplast] + 0.00172321 prot_P62113 [chloroplast] -> O2, oxygen [chloroplast] + 4 H+, proton [thylakoidLumen] + 2 Plastoquinol-9 [chloroplast]
   Genes: ATTanz_1_CG10110 and ATTanz_1_CG10500 and ATTanz_1_CG10730 and ATTanz_1_CG11460 and ATTanz_1_1G15490 and ATTanz_1_1G42390 and ATTanz_1_1G59910 and ATTanz_1_1G70640 and ATTanz_1_2G14190 and ATTanz_1_2G29960 and ATTanz_1_3G30260 and ATTanz_1_4G14150 and ATTanz_1_5G66040 and AtCg00070 and AtCg00080 and AtCg00220 and AtCg00270 and AtCg00300 and AtCg00550 and AtCg00560 and AtCg00570 and AtCg00580 and AtCg00690 and AtCg00700

1361. photosystem II (PSII_h_EXP_2163), EC 1.10.3.9
   2 H2O, water [chloroplast] + 4 H+, proton [chloroplast] + 4 Photon [chloroplast] + 2 Plastoquinone-9 [chloroplast] + 0.00847227 prot_G00024 [chloroplast] + 0.00585607 prot_G00137 [chloroplast] + 0.00852701 prot_G00232 [chloroplast] + 0.0043989 prot_G00284 [chloroplast] + 0.00411388 prot_G00503 [chloroplast] + 0.00354605 prot_G00579 [chloroplast] + 0.00334461 prot_G00816 [chloroplast] + 0.00747528 prot_G01199 [chloroplast] + 0.0106338 prot_G01365 [chloroplast] + 0.0162694 prot_G01576 [chloroplast] + 0.0106965 prot_G01588 [chloroplast] + 0.0266649 prot_G01698 [chloroplast] + 0.0033811 prot_G01740 [chloroplast] + 0.0144323 prot_P56761 [chloroplast] + 0.00342562 prot_P56779 [chloroplast] + 0.00150243 prot_P56781 [chloroplast] + 0.0025454 prot_P56782 [chloroplast] + 0.00239724 prot_P56790 [chloroplast] + 0.00163125 prot_P60129 [chloroplast] + 0.00139477 prot_P61839 [chloroplast] + 0.00161446 prot_P62095 [chloroplast] + 0.00152104 prot_P62100 [chloroplast] + 0.00138054 prot_P62109 [chloroplast] + 0.00172321 prot_P62113 [chloroplast] -> O2, oxygen [chloroplast] + 4 H+, proton [thylakoidLumen] + 2 Plastoquinol-9 [chloroplast]
   Genes: ATTanz_1_CG10360 and ATTanz_1_CG10540 and ATTanz_1_CG10730 and ATTanz_1_CG11160 and ATTanz_1_1G15490 and ATTanz_1_1G42390 and ATTanz_1_1G59910 and ATTanz_1_1G70640 and ATTanz_1_2G14190 and ATTanz_1_2G29960 and ATTanz_1_3G30260 and ATTanz_1_4G14150 and ATTanz_1_5G66040 and AtCg00070 and AtCg00080 and AtCg00220 and AtCg00270 and AtCg00300 and AtCg00550 and AtCg00560 and AtCg00570 and AtCg00580 and AtCg00690 and AtCg00700

1362. photosystem II (PSII_h_EXP_2164), EC 1.10.3.9
   2 H2O, water [chloroplast] + 4 H+, proton [chloroplast] + 4 Photon [chloroplast] + 2 Plastoquinone-9 [chloroplast] + 0.00847227 prot_G00024 [chloroplast] + 0.00585607 prot_G00137 [chloroplast] + 0.00852701 prot_G00232 [chloroplast] + 0.0043989 prot_G00284 [chloroplast] + 0.00411388 prot_G00503 [chloroplast] + 0.00354605 prot_G00579 [chloroplast] + 0.00334461 prot_G00816 [chloroplast] + 0.00747528 prot_G01199 [chloroplast] + 0.0106338 prot_G01365 [chloroplast] + 0.0162694 prot_G01576 [chloroplast] + 0.0118793 prot_G01589 [chloroplast] + 0.0266649 prot_G01619 [chloroplast] + 0.0033811 prot_G01664 [chloroplast] + 0.0144323 prot_P56761 [chloroplast] + 0.00342562 prot_P56779 [chloroplast] + 0.00150243 prot_P56781 [chloroplast] + 0.0025454 prot_P56782 [chloroplast] + 0.00239724 prot_P56790 [chloroplast] + 0.00163125 prot_P60129 [chloroplast] + 0.00139477 prot_P61839 [chloroplast] + 0.00161446 prot_P62095 [chloroplast] + 0.00152104 prot_P62100 [chloroplast] + 0.00138054 prot_P62109 [chloroplast] + 0.00172321 prot_P62113 [chloroplast] -> O2, oxygen [chloroplast] + 4 H+, proton [thylakoidLumen] + 2 Plastoquinol-9 [chloroplast]
   Genes: ATTanz_1_CG10300 and ATTanz_1_CG10500 and ATTanz_1_CG10730 and ATTanz_1_CG11260 and ATTanz_1_1G15490 and ATTanz_1_1G42390 and ATTanz_1_1G59910 and ATTanz_1_1G70640 and ATTanz_1_2G14190 and ATTanz_1_2G29960 and ATTanz_1_3G30260 and ATTanz_1_4G14150 and ATTanz_1_5G66040 and AtCg00070 and AtCg00080 and AtCg00220 and AtCg00270 and AtCg00300 and AtCg00550 and AtCg00560 and AtCg00570 and AtCg00580 and AtCg00690 and AtCg00700

1363. photosystem II (PSII_h_EXP_2165), EC 1.10.3.9
   2 H2O, water [chloroplast] + 4 H+, proton [chloroplast] + 4 Photon [chloroplast] + 2 Plastoquinone-9 [chloroplast] + 0.00847227 prot_G00024 [chloroplast] + 0.00585607 prot_G00137 [chloroplast] + 0.00852701 prot_G00232 [chloroplast] + 0.0043989 prot_G00284 [chloroplast] + 0.00411388 prot_G00503 [chloroplast] + 0.00354605 prot_G00579 [chloroplast] + 0.00334461 prot_G00816 [chloroplast] + 0.00747528 prot_G01199 [chloroplast] + 0.0106338 prot_G01365 [chloroplast] + 0.0033811 prot_G01568 [chloroplast] + 0.0118793 prot_G01575 [chloroplast] + 0.0266649 prot_G01696 [chloroplast] + 0.0170967 prot_G01717 [chloroplast] + 0.0144323 prot_P56761 [chloroplast] + 0.00342562 prot_P56779 [chloroplast] + 0.00150243 prot_P56781 [chloroplast] + 0.0025454 prot_P56782 [chloroplast] + 0.00239724 prot_P56790 [chloroplast] + 0.00163125 prot_P60129 [chloroplast] + 0.00139477 prot_P61839 [chloroplast] + 0.00161446 prot_P62095 [chloroplast] + 0.00152104 prot_P62100 [chloroplast] + 0.00138054 prot_P62109 [chloroplast] + 0.00172321 prot_P62113 [chloroplast] -> O2, oxygen [chloroplast] + 4 H+, proton [thylakoidLumen] + 2 Plastoquinol-9 [chloroplast]
   Genes: ATTanz_1_CG10110 and ATTanz_1_CG10590 and ATTanz_1_CG10940 and ATTanz_1_CG11150 and ATTanz_1_1G15490 and ATTanz_1_1G42390 and ATTanz_1_1G59910 and ATTanz_1_1G70640 and ATTanz_1_2G14190 and ATTanz_1_2G29960 and ATTanz_1_3G30260 and ATTanz_1_4G14150 and ATTanz_1_5G66040 and AtCg00070 and AtCg00080 and AtCg00220 and AtCg00270 and AtCg00300 and AtCg00550 and AtCg00560 and AtCg00570 and AtCg00580 and AtCg00690 and AtCg00700

1364. photosystem II (PSII_h_EXP_2166), EC 1.10.3.9
   2 H2O, water [chloroplast] + 4 H+, proton [chloroplast] + 4 Photon [chloroplast] + 2 Plastoquinone-9 [chloroplast] + 0.00847227 prot_G00024 [chloroplast] + 0.00585607 prot_G00137 [chloroplast] + 0.00852701 prot_G00232 [chloroplast] + 0.0043989 prot_G00284 [chloroplast] + 0.00411388 prot_G00503 [chloroplast] + 0.00354605 prot_G00579 [chloroplast] + 0.00334461 prot_G00816 [chloroplast] + 0.00747528 prot_G01199 [chloroplast] + 0.0106338 prot_G01365 [chloroplast] + 0.0118793 prot_G01575 [chloroplast] + 0.0170967 prot_G01639 [chloroplast] + 0.0266649 prot_G01696 [chloroplast] + 0.0033811 prot_G01740 [chloroplast] + 0.0144323 prot_P56761 [chloroplast] + 0.00342562 prot_P56779 [chloroplast] + 0.00150243 prot_P56781 [chloroplast] + 0.0025454 prot_P56782 [chloroplast] + 0.00239724 prot_P56790 [chloroplast] + 0.00163125 prot_P60129 [chloroplast] + 0.00139477 prot_P61839 [chloroplast] + 0.00161446 prot_P62095 [chloroplast] + 0.00152104 prot_P62100 [chloroplast] + 0.00138054 prot_P62109 [chloroplast] + 0.00172321 prot_P62113 [chloroplast] -> O2, oxygen [chloroplast] + 4 H+, proton [thylakoidLumen] + 2 Plastoquinol-9 [chloroplast]
   Genes: ATTanz_1_CG10110 and ATTanz_1_CG10590 and ATTanz_1_CG10930 and ATTanz_1_CG11160 and ATTanz_1_1G15490 and ATTanz_1_1G42390 and ATTanz_1_1G59910 and ATTanz_1_1G70640 and ATTanz_1_2G14190 and ATTanz_1_2G29960 and ATTanz_1_3G30260 and ATTanz_1_4G14150 and ATTanz_1_5G66040 and AtCg00070 and AtCg00080 and AtCg00220 and AtCg00270 and AtCg00300 and AtCg00550 and AtCg00560 and AtCg00570 and AtCg00580 and AtCg00690 and AtCg00700

1365. photosystem II (PSII_h_EXP_2167), EC 1.10.3.9
   2 H2O, water [chloroplast] + 4 H+, proton [chloroplast] + 4 Photon [chloroplast] + 2 Plastoquinone-9 [chloroplast] + 0.00847227 prot_G00024 [chloroplast] + 0.00585607 prot_G00137 [chloroplast] + 0.00852701 prot_G00232 [chloroplast] + 0.0043989 prot_G00284 [chloroplast] + 0.00411388 prot_G00503 [chloroplast] + 0.00354605 prot_G00579 [chloroplast] + 0.00334461 prot_G00816 [chloroplast] + 0.00747528 prot_G01199 [chloroplast] + 0.0106338 prot_G01365 [chloroplast] + 0.0118793 prot_G01575 [chloroplast] + 0.0162694 prot_G01576 [chloroplast] + 0.0266649 prot_G01696 [chloroplast] + 0.0033811 prot_G01765 [chloroplast] + 0.0144323 prot_P56761 [chloroplast] + 0.00342562 prot_P56779 [chloroplast] + 0.00150243 prot_P56781 [chloroplast] + 0.0025454 prot_P56782 [chloroplast] + 0.00239724 prot_P56790 [chloroplast] + 0.00163125 prot_P60129 [chloroplast] + 0.00139477 prot_P61839 [chloroplast] + 0.00161446 prot_P62095 [chloroplast] + 0.00152104 prot_P62100 [chloroplast] + 0.00138054 prot_P62109 [chloroplast] + 0.00172321 prot_P62113 [chloroplast] -> O2, oxygen [chloroplast] + 4 H+, proton [thylakoidLumen] + 2 Plastoquinol-9 [chloroplast]
   Genes: ATTanz_1_CG10110 and ATTanz_1_CG10590 and ATTanz_1_CG10730 and ATTanz_1_CG11360 and ATTanz_1_1G15490 and ATTanz_1_1G42390 and ATTanz_1_1G59910 and ATTanz_1_1G70640 and ATTanz_1_2G14190 and ATTanz_1_2G29960 and ATTanz_1_3G30260 and ATTanz_1_4G14150 and ATTanz_1_5G66040 and AtCg00070 and AtCg00080 and AtCg00220 and AtCg00270 and AtCg00300 and AtCg00550 and AtCg00560 and AtCg00570 and AtCg00580 and AtCg00690 and AtCg00700

1366. photosystem II (PSII_h_EXP_2168), EC 1.10.3.9
   2 H2O, water [chloroplast] + 4 H+, proton [chloroplast] + 4 Photon [chloroplast] + 2 Plastoquinone-9 [chloroplast] + 0.00847227 prot_G00024 [chloroplast] + 0.00585607 prot_G00137 [chloroplast] + 0.00852701 prot_G00232 [chloroplast] + 0.0043989 prot_G00284 [chloroplast] + 0.00411388 prot_G00503 [chloroplast] + 0.00354605 prot_G00579 [chloroplast] + 0.00334461 prot_G00816 [chloroplast] + 0.00747528 prot_G01199 [chloroplast] + 0.0106338 prot_G01365 [chloroplast] + 0.0162694 prot_G01576 [chloroplast] + 0.0106965 prot_G01588 [chloroplast] + 0.0033811 prot_G01664 [chloroplast] + 0.014829 prot_G01779 [chloroplast] + 0.0144323 prot_P56761 [chloroplast] + 0.00342562 prot_P56779 [chloroplast] + 0.00150243 prot_P56781 [chloroplast] + 0.0025454 prot_P56782 [chloroplast] + 0.00239724 prot_P56790 [chloroplast] + 0.00163125 prot_P60129 [chloroplast] + 0.00139477 prot_P61839 [chloroplast] + 0.00161446 prot_P62095 [chloroplast] + 0.00152104 prot_P62100 [chloroplast] + 0.00138054 prot_P62109 [chloroplast] + 0.00172321 prot_P62113 [chloroplast] -> O2, oxygen [chloroplast] + 4 H+, proton [thylakoidLumen] + 2 Plastoquinol-9 [chloroplast]
   Genes: ATTanz_1_CG10360 and ATTanz_1_CG10430 and ATTanz_1_CG10730 and ATTanz_1_CG11260 and ATTanz_1_1G15490 and ATTanz_1_1G42390 and ATTanz_1_1G59910 and ATTanz_1_1G70640 and ATTanz_1_2G14190 and ATTanz_1_2G29960 and ATTanz_1_3G30260 and ATTanz_1_4G14150 and ATTanz_1_5G66040 and AtCg00070 and AtCg00080 and AtCg00220 and AtCg00270 and AtCg00300 and AtCg00550 and AtCg00560 and AtCg00570 and AtCg00580 and AtCg00690 and AtCg00700

1367. photosystem II (PSII_h_EXP_2169), EC 1.10.3.9
   2 H2O, water [chloroplast] + 4 H+, proton [chloroplast] + 4 Photon [chloroplast] + 2 Plastoquinone-9 [chloroplast] + 0.00847227 prot_G00024 [chloroplast] + 0.00585607 prot_G00137 [chloroplast] + 0.00852701 prot_G00232 [chloroplast] + 0.0043989 prot_G00284 [chloroplast] + 0.00411388 prot_G00503 [chloroplast] + 0.00354605 prot_G00579 [chloroplast] + 0.00334461 prot_G00816 [chloroplast] + 0.00747528 prot_G01199 [chloroplast] + 0.0106338 prot_G01365 [chloroplast] + 0.0162694 prot_G01576 [chloroplast] + 0.0118793 prot_G01589 [chloroplast] + 0.0266649 prot_G01696 [chloroplast] + 0.0033811 prot_G01740 [chloroplast] + 0.0144323 prot_P56761 [chloroplast] + 0.00342562 prot_P56779 [chloroplast] + 0.00150243 prot_P56781 [chloroplast] + 0.0025454 prot_P56782 [chloroplast] + 0.00239724 prot_P56790 [chloroplast] + 0.00163125 prot_P60129 [chloroplast] + 0.00139477 prot_P61839 [chloroplast] + 0.00161446 prot_P62095 [chloroplast] + 0.00152104 prot_P62100 [chloroplast] + 0.00138054 prot_P62109 [chloroplast] + 0.00172321 prot_P62113 [chloroplast] -> O2, oxygen [chloroplast] + 4 H+, proton [thylakoidLumen] + 2 Plastoquinol-9 [chloroplast]
   Genes: ATTanz_1_CG10300 and ATTanz_1_CG10590 and ATTanz_1_CG10730 and ATTanz_1_CG11160 and ATTanz_1_1G15490 and ATTanz_1_1G42390 and ATTanz_1_1G59910 and ATTanz_1_1G70640 and ATTanz_1_2G14190 and ATTanz_1_2G29960 and ATTanz_1_3G30260 and ATTanz_1_4G14150 and ATTanz_1_5G66040 and AtCg00070 and AtCg00080 and AtCg00220 and AtCg00270 and AtCg00300 and AtCg00550 and AtCg00560 and AtCg00570 and AtCg00580 and AtCg00690 and AtCg00700